A KEGG organism pathway
Organism: Acetobacter pasteurianus IFO 3283-01 (Prokaryotes > Bacteria > Alphaproteobacteria > Acetobacter)
Genes are placed on KEGG's reference pathway by orthology. The organism may not use every step.

Reaction sequence 1
(1) Uracil <=> 5,6-Dihydrouracil. 5,6-Dihydrouracil + NAD+ <=> Uracil + NADH + H+ (R00977, EC 1.3.1.1). Catalysed by dihydropyrimidine dehydrogenase (NAD+) subunit PreT: APA01_21620; dihydropyrimidine dehydrogenase (NAD+) subunit PreA: APA01_21610.
(2) 5,6-Dihydrouracil <=> 3-Ureidopropionate. 5,6-Dihydrouracil + H2O <=> 3-Ureidopropionate (R02269, EC 3.5.2.2). Catalysed by dihydropyrimidinase: APA01_21680.
(3) 3-Ureidopropionate => beta-Alanine. 3-Ureidopropionate + H2O <=> beta-Alanine + CO2 + Ammonia (R00905, EC 3.5.1.6). Catalysed by beta-ureidopropionase / N-carbamoyl-L-amino-acid hydrolase: APA01_21600.
(4) New starting compound: Thymine <=> (R)-5,6-Dihydrothymine. (R)-5,6-Dihydrothymine + NAD+ <=> Thymine + NADH + H+ (R11026, EC 1.3.1.1). Catalysed by dihydropyrimidine dehydrogenase (NAD+) subunit PreT: APA01_21620; dihydropyrimidine dehydrogenase (NAD+) subunit PreA: APA01_21610.
(5) (R)-5,6-Dihydrothymine <=> (R)-3-Ureidoisobutyrate. (R)-5,6-Dihydrothymine + H2O <=> (R)-3-Ureidoisobutyrate (R03055, EC 3.5.2.2). Catalysed by dihydropyrimidinase: APA01_21680.
(6) (R)-3-Ureidoisobutyrate => (R)-3-Amino-2-methylpropanoate. (R)-3-Ureidoisobutyrate + H2O <=> (R)-3-Amino-2-methylpropanoate + CO2 + Ammonia (R04666, EC 3.5.1.6). Catalysed by beta-ureidopropionase / N-carbamoyl-L-amino-acid hydrolase: APA01_21600.

Reaction sequence 2
(1) UDP => dUDP. dUDP + Thioredoxin disulfide + H2O <=> Thioredoxin + UDP (R02018, EC 1.17.4.1). Catalysed by ribonucleoside-diphosphate reductase alpha chain: APA01_02280, APA01_10600; ribonucleoside-diphosphate reductase beta chain: APA01_10610.
(2) dUDP <=> dUTP. ATP + dUDP <=> ADP + dUTP (R02331, EC 2.7.4.6). Catalysed by nucleoside-diphosphate kinase: APA01_19610.
(3) dUTP => dUMP. dUTP + H2O <=> dUMP + Diphosphate (R02100, EC 3.6.1.23). Catalysed by dUTP diphosphatase: APA01_12370.
(4) dUMP => dTMP. 5,10-Methylenetetrahydrofolate + dUMP + NADPH + H+ <=> Tetrahydrofolate + dTMP + NADP+ (R06613, EC 2.1.1.148). Catalysed by thymidylate synthase (FAD): APA01_24920.
(5) dTMP => dTDP. ATP + dTMP <=> ADP + dTDP (R02094, EC 2.7.4.9). Catalysed by dTMP kinase: APA01_11450.
(6) dTDP <=> dTTP. ATP + dTDP <=> ADP + dTTP (R02093, EC 2.7.4.6). Catalysed by nucleoside-diphosphate kinase: APA01_19610.

Reaction sequence 3
(1) UMP <=> UDP. ATP + UMP <=> ADP + UDP (R00158, EC 2.7.4.22). Catalysed by uridylate kinase: APA01_06500.
(2) UDP <=> UTP. ATP + UDP <=> ADP + UTP (R00156, EC 2.7.4.6). Catalysed by nucleoside-diphosphate kinase: APA01_19610.
(3) UTP => CTP. ATP + UTP + Ammonia <=> ADP + Orthophosphate + CTP (R00571, EC 6.3.4.2). Catalysed by CTP synthase: APA01_12270. Alternatively: ATP + UTP + L-Glutamine + H2O <=> ADP + Orthophosphate + CTP + L-Glutamate (R00573, EC 6.3.4.2). Catalysed by CTP synthase: APA01_12270.
(4) CTP <=> CDP. ATP + CDP <=> ADP + CTP (R00570, EC 2.7.4.6). Catalysed by nucleoside-diphosphate kinase: APA01_19610.

Reaction sequence 4
(1) ADP => dADP. dADP + Thioredoxin disulfide + H2O <=> Thioredoxin + ADP (R02017, EC 1.17.4.1). Catalysed by ribonucleoside-diphosphate reductase alpha chain: APA01_02280, APA01_10600; ribonucleoside-diphosphate reductase beta chain: APA01_10610.
(2) dADP => dATP. ATP + dADP <=> ADP + dATP (R01137, EC 2.7.4.6). Catalysed by nucleoside-diphosphate kinase: APA01_19610.
(3) New starting compound: GDP => dGDP. dGDP + Thioredoxin disulfide + H2O <=> GDP + Thioredoxin (R02019, EC 1.17.4.1). Catalysed by ribonucleoside-diphosphate reductase alpha chain: APA01_02280, APA01_10600; ribonucleoside-diphosphate reductase beta chain: APA01_10610.
(4) dGDP => dGTP. ATP + dGDP <=> ADP + dGTP (R01857, EC 2.7.4.6). Catalysed by nucleoside-diphosphate kinase: APA01_19610.
(5) New starting compound: CDP => dCDP. dCDP + Thioredoxin disulfide + H2O <=> Thioredoxin + CDP (R02024, EC 1.17.4.1). Catalysed by ribonucleoside-diphosphate reductase alpha chain: APA01_02280, APA01_10600; ribonucleoside-diphosphate reductase beta chain: APA01_10610.
(6) dCDP <=> dCTP. ATP + dCDP <=> ADP + dCTP (R02326, EC 2.7.4.6). Catalysed by nucleoside-diphosphate kinase: APA01_19610.
(7) New starting compound: UDP => dUDP. Reaction R02018 (APA01_02280, APA01_10600, APA01_10610), as in step 1 of reaction sequence 2.
(8) dUDP <=> dUTP. Reaction R02331 (APA01_19610), as in step 2 of reaction sequence 2.

Reaction sequence 5
(1) L-Glutamine => Carbamoyl phosphate. 2 ATP + L-Glutamine + HCO3- + H2O <=> 2 ADP + Orthophosphate + L-Glutamate + Carbamoyl phosphate (R00575, EC 6.3.5.5). Catalysed by carbamoyl-phosphate synthase large subunit: APA01_09870; carbamoyl-phosphate synthase small subunit: APA01_09880.
(2) Carbamoyl phosphate => N-Carbamoyl-L-aspartate. Carbamoyl phosphate + L-Aspartate <=> Orthophosphate + N-Carbamoyl-L-aspartate (R01397, EC 2.1.3.2). Catalysed by aspartate carbamoyltransferase catalytic subunit: APA01_07610.
(3) N-Carbamoyl-L-aspartate <=> (S)-Dihydroorotate. (S)-Dihydroorotate + H2O <=> N-Carbamoyl-L-aspartate (R01993, EC 3.5.2.3). Catalysed by dihydroorotase: APA01_01040, APA01_07600.
(4) (S)-Dihydroorotate <=> Orotate. (S)-Dihydroorotate + Fumarate <=> Orotate + Succinate (R01867, EC 1.3.98.1). Catalysed by dihydroorotate dehydrogenase (fumarate): APA01_14720. Alternatively: (S)-Dihydroorotate + Quinone <=> Orotate + Hydroquinone (R01868, EC 1.3.5.2). Catalysed by dihydroorotate dehydrogenase: APA01_02520.
(5) Orotate + 5-Phospho-alpha-D-ribose 1-diphosphate <=> Orotidine 5'-phosphate. Orotidine 5'-phosphate + Diphosphate <=> Orotate + 5-Phospho-alpha-D-ribose 1-diphosphate (R01870, EC 2.4.2.10). Catalysed by orotate phosphoribosyltransferase: APA01_10650.
(6) Orotidine 5'-phosphate => UMP. Orotidine 5'-phosphate <=> UMP + CO2 (R00965, EC 4.1.1.23). Catalysed by orotidine-5'-phosphate decarboxylase: APA01_21740.

Further reactions
  Uracil => (Z)-3-Ureidoacrylate peracid. Uracil + Reduced FMN + Oxygen <=> (Z)-3-Ureidoacrylate peracid + FMN (R09936, EC 1.14.99.46). Catalysed by flavin reductase: APA01_14130, ycdH (APA01_22600).
  3-Oxopropanoate => 3-Hydroxypropanoate. 3-Hydroxypropanoate + NADP+ <=> 3-Oxopropanoate + NADPH + H+ (R09289, EC 1.1.1.-). Catalysed by 3-hydroxypropanoate dehydrogenase: APA01_00160; 3-hydroxy acid dehydrogenase / malonic semialdehyde reductase: APA01_05540.
  Uracil => UMP. UMP + Diphosphate <=> Uracil + 5-Phospho-alpha-D-ribose 1-diphosphate (R00966, EC 2.4.2.9). Catalysed by uracil phosphoribosyltransferase: APA01_17660.
  dUMP => dUDP. ATP + dUMP <=> ADP + dUDP (R02098, EC 2.7.4.9). Catalysed by dTMP kinase: APA01_11450.
  dTTP => dTMP. dTTP + H2O <=> dTMP + Diphosphate (R11323, EC 3.6.1.9, 3.6.1.-). Catalysed by nucleoside triphosphate diphosphatase: mazG (APA01_03320); nucleoside triphosphate pyrophosphatase: maf (APA01_19910), maf (APA01_26800).
  UTP => UMP. UTP + H2O <=> UMP + Diphosphate (R00662, EC 3.6.1.9, 3.6.1.-). Catalysed by nucleoside triphosphate diphosphatase: mazG; nucleoside triphosphate pyrophosphatase: maf.
  CTP => CMP. CTP + H2O <=> CMP + Diphosphate (R00515, EC 3.6.1.9, 3.6.1.-). Catalysed by nucleoside triphosphate diphosphatase: mazG; nucleoside triphosphate pyrophosphatase: maf.
  CMP <=> CDP. ATP + CMP <=> ADP + CDP (R00512, EC 2.7.4.25). Catalysed by CMP/dCMP kinase: APA01_00590.
  dCMP <=> dCDP. ATP + dCMP <=> ADP + dCDP (R01665, EC 2.7.4.25). Catalysed by CMP/dCMP kinase: APA01_00590.
  2'-Deoxy-5-hydroxymethylcytidine-5'-diphosphate => 2'-Deoxy-5-hydroxymethylcytidine-5'-triphosphate. 2'-Deoxy-5-hydroxymethylcytidine-5'-diphosphate + ATP <=> 2'-Deoxy-5-hydroxymethylcytidine-5'-triphosphate + ADP (R00139, EC 2.7.4.6). Catalysed by nucleoside-diphosphate kinase: APA01_19610.
  dCTP => dUTP. dCTP + H2O <=> dUTP + Ammonia (R02325, EC 3.5.4.13). Catalysed by dCTP deaminase: APA01_03890.
  2',3'-Cyclic UMP => 3'-UMP. 2',3'-Cyclic UMP + H2O <=> 3'-UMP (R03538, EC 3.1.4.16). Catalysed by 2',3'-cyclic-nucleotide 2'-phosphodiesterase: APA01_02550.
  2',3'-Cyclic CMP => 3'-CMP. 2',3'-Cyclic CMP + H2O <=> 3'-CMP (R03929, EC 3.1.4.16). Catalysed by 2',3'-cyclic-nucleotide 2'-phosphodiesterase: APA01_02550.

Compounds on the reference map, across all species
UDP; DNA; RNA; CMP; CTP; L-Glutamine; UTP; Urea; beta-Alanine; UMP; Uracil; CDP; 5-Phospho-alpha-D-ribose 1-diphosphate; Carbamoyl phosphate; Thymine; Thymidine; 3-Oxopropanoate; dCMP; Orotate; Uridine; (S)-Dihydroorotate; dTDP; dTMP; dUMP; Cytosine; Malonate; 5,6-Dihydrouracil; N-Carbamoyl-L-aspartate; dCTP; dTTP; dUTP; Cytidine; Deoxyuridine; 2-Deoxy-D-ribose 1-phosphate; dCDP; Barbiturate; Deoxycytidine; 3-Hydroxypropanoate; Orotidine 5'-phosphate; Pseudouridine 5'-phosphate; (R)-3-Amino-2-methylpropanoate; dUDP; 3'-UMP; Carbamate; Pseudouridine; Methylmalonate; 2',3'-Cyclic CMP; 2',3'-Cyclic UMP; 5-Methylcytosine; 3-Ureidopropionate; 5-Hydroxymethyldeoxycytidylate; 5-Methylbarbiturate; 3'-CMP; P1,P4-Bis(5'-uridyl) tetraphosphate; 2'-Deoxy-5-hydroxymethylcytidine-5'-diphosphate; 2'-Deoxy-5-hydroxymethylcytidine-5'-triphosphate; 3-Oxo-3-ureidopropanoate; (Z)-3-Ureidoacrylate peracid; (Z)-3-Peroxyaminoacrylate; Aminoacrylate; Ureidoacrylate; 3-Oxo-3-ureidoisobutyrate; (R)-5,6-Dihydrothymine; (R)-3-Ureidoisobutyrate

The pathway described above: Pyrimidine metabolism - Acetobacter pasteurianus IFO 3283-01
KEGG pathway apt00240
Class: Metabolism > Nucleotide metabolism

Modules complete in this genome
  Pyrimidine degradation, uracil => beta-alanine, thymine => 3-aminoisobutanoate (M00046)
  Pyrimidine ribonucleotide biosynthesis, UMP => UDP/UTP,CDP/CTP (M00052)
  Deoxyribonucleotide biosynthesis, ADP/GDP/CDP/UDP => dATP/dGTP/dCTP/dUTP (M00053)
  Pyrimidine deoxyribonucleotide biosynthesis, UDP => dTTP (M00938)

Related pathways
  Pentose phosphate pathway; Arginine biosynthesis; Alanine, aspartate and glutamate metabolism; Valine, leucine and isoleucine degradation; beta-Alanine metabolism
